all-trans-farnesol biosynthesis in an organism or community that the file does not name
Subsystem of HS (PaulineGHG/aucomana), a genome-scale metabolic model of an organism or community that the file does not name. It holds 3 reactions and 2 genes.

1. isopentenyl-diphosphate delta-isomerase, type 1
   isopentenyl diphosphate <=> prenyl diphosphate  (cytosol)
   Genes: EcHS_A3048

2. Dimethylallyl-diphosphate:isopentenyl-diphosphate
   prenyl diphosphate + isopentenyl diphosphate => geranyl diphosphate + diphosphate  (cytosol)
   Genes: EcHS_A0492

3. geranyltranstransferase
   geranyl diphosphate + isopentenyl diphosphate => (2E,6E)-farnesyl diphosphate + diphosphate  (cytosol)
   Genes: EcHS_A0492